451.12 (emmamglass/PATHGENN): Glyoxylate and dicarboxylate metabolism
Organism: Legionella micdadei
11 reactions and 25 genes.
The model file names no subsystems; reactions are grouped by the subsystem or pathway that their identifiers have in BiGG, VMH, KEGG or MetaCyc, so a group may be only a fragment of its pathway.
The model names genes by KEGG entries, such as rsa:RSal33209_0845. These are probably homologs, not this organism's own genes.

- 2 H2O2 → 2 H2O + O2 in the cytosol. CAT (EC 1.11.1.21, 1.11.1.6), encoded by rsa:RSal33209_0845 or tmc:LMI_2265 or mfz:AOB57_009725.
- D-Ribulose 1,5-bisphosphate + O2 → 3-Phosphoglycerate + 2-Phosphoglycolate + 2 H+ in the cytosol. D-Ribulose 1,5-bisphosphate carboxy-lyase (dimerizing) (EC 4.1.1.-, 4.1.1.39), encoded by tmc:LMI_0615.
- H2O + 2-Phosphoglycolate → Glycolate + Phosphate in the cytosol. Phosphoglycolate Phosphatase, Glyoxysomal (EC 3.1.3.18), encoded by tmc:LMI_2705 or tmc:LMI_0336 or tmc:LMI_2604.
- NAD + Glycolate ⇌ NADH + Glyoxalate + H+ in the cytosol. Glycolate dehydrogenase (NAD) (EC 1.1.1.26, 1.1.1.29, 1.1.99.14), encoded by tmc:LMI_2683.
- D-threo-Isocitric acid ⇌ Succinate + Glyoxalate in the cytosol. ICL (EC 4.1.3.1), encoded by tmc:LMI_1712.
- 4-Hydroxy-2-oxoglutarate ⇌ Pyruvate + Glyoxalate in the cytosol. 2-Keto-4-Hydroxyglutaric Aldolase (EC 4.1.3.16, 4.1.3.42), encoded by llg:44548918_00844.
- Oxalate + ATP + CoA → Oxalyl-CoA + PPi + AMP + H+ in the cytosol. Oxalate:CoA ligase (AMP-forming) (EC 6.2.1.8), encoded by csg:Cylst_4027.
- NAD + Glycine + Tetrahydrofolate ⇌ NADH + CO2 + NH3 + 5-10-Methylenetetrahydrofolate in the cytosol. Aminomethyltransferase (EC 1.4.4.2, 1.8.1.4, 2.1.2.10), encoded by tmc:LMI_1824 or tmc:LMI_2997 or tmc:LMI_2996 or talb:FTW19_03295 or tmc:LMI_2998 or bha:BH1825 or tmc:LMI_3000 or bco:Bcell_1686.
- (R)-3-Hydroxybutanoyl-CoA + NADP ⇌ NADPH + H+ + Acetoacetyl-CoA in the cytosol. (R)-3-Hydroxybutanoyl-CoA:NADP+ oxidoreductase (EC 1.1.1.36), encoded by tmc:LMI_0307 or tmc:LMI_0308.
- H+ + Oxalate → CO2 + Formate in the cytosol. Oxalate Decarboxylase (EC 4.1.1.2), encoded by tmc:LMI_2417.
- Formate + NAD → NADH + CO2 in the cytosol. Nad+ Oxidoreductase (EC 1.17.1.9, 1.2.1.2), encoded by lok:Loa_02721 or halc:EY643_08140 or tmc:LMI_0274.

Genes: lok:Loa_02721, halc:EY643_08140, tmc:LMI_0274, rsa:RSal33209_0845, tmc:LMI_2265, mfz:AOB57_009725, tmc:LMI_0615, csg:Cylst_4027, tmc:LMI_1824, tmc:LMI_2997, tmc:LMI_2996, talb:FTW19_03295, tmc:LMI_2998, bha:BH1825, tmc:LMI_3000, bco:Bcell_1686, tmc:LMI_2705, tmc:LMI_0336, tmc:LMI_2604, tmc:LMI_1712, tmc:LMI_2683, tmc:LMI_0307, tmc:LMI_0308, tmc:LMI_2417, llg:44548918_00844